output_orthofinder_from_IAI1 (PaulineGHG/aucomana): palmitoleate biosynthesis I (from (5Z)-dodec-5-enoate)
Organism: an organism or community that the file does not name
8 reactions and 6 genes.

- a (5Z)-dodec-5-enoyl-[acp] + a malonyl-[acp] + H+ → a (7Z)-3-oxotetradec-7-enoyl-[acp] + a soluble [acyl-carrier protein] + CO2 in the cytosol. 3-oxoacyl-[acyl-carrier-protein] synthase II, encoded by (LF82_0607) or (LF82_0609) or (LF82_0605).
- a (7Z)-3-oxotetradec-7-enoyl-[acp] + NADPH + H+ → a (3R,7Z)-3-hydroxytetradec-7-enoyl-[acp] + NADP+ in the cytosol. 3-oxoacyl-[acyl-carrier-protein] reductase, encoded by LF82_0608.
- a (3R,7Z)-3-hydroxytetradec-7-enoyl-[acp] → a (2E,7Z)-tetradeca-2,7-dienoyl-[acp] + H2O in the cytosol. beta-hydroxydecanoyl thioester dehydrase, encoded by LF82_0604.
- a (2E,7Z)-tetradeca-2,7-dienoyl-[acp] + NADH + H+ → a (7Z)-tetradec-7-enoyl-[acp] + NAD+ in the cytosol. enoyl-[acyl-carrier-protein] reductase, NADH-dependent, encoded by LF82_0610.
- a (7Z)-tetradec-7-enoyl-[acp] + a malonyl-[acp] + H+ → a (9Z)-3-oxohexadec-9-enoyl-[acp] + a soluble [acyl-carrier protein] + CO2 in the cytosol. 3-oxoacyl-[acyl-carrier-protein] synthase II, encoded by (LF82_0607) or (LF82_0609) or (LF82_0605).
- a (9Z)-3-oxohexadec-9-enoyl-[acp] + NADPH + H+ → a (3R,9Z)-3-hydroxyhexadec-9-enoyl-[acp] + NADP+ in the cytosol. 3-oxoacyl-[acyl-carrier-protein] reductase, encoded by LF82_0608.
- a (3R,9Z)-3-hydroxyhexadec-9-enoyl-[acp] → a (2E,9Z)-hexadeca-2,9-dienoyl-[acp] + H2O in the cytosol. beta-hydroxydecanoyl thioester dehydrase, encoded by LF82_0604.
- a (2E,9Z)-hexadeca-2,9-dienoyl-[acp] + NADH + H+ → a palmitoleoyl-[acp] + NAD+ in the cytosol. enoyl-[acyl-carrier-protein] reductase, NADH-dependent, encoded by LF82_0610.